One subsystem of AGORA2 Haemophilus influenzae 6P18H1, a genome-scale metabolic model of Haemophilus influenzae 6P18H1, version 2.01: 14 reactions and 8 genes.
Reactions are grouped by the subsystem they have in other AGORA2 strains.

- Glyceraldehyde 3-phosphate + H+ + Pyruvate => CO2 + 1-deoxy-D-xylulose 5-phosphate in the cytoplasm. 1-deoxy-D-xylulose 5-phosphate synthase (EC 4.1.3.37), encoded by 521004.3.234.peg. MetaNetX MNXR55306.
- 1-deoxy-D-xylulose 5-phosphate + H+ + NADPH <=> 2-C-methyl-D-erythritol 4-phosphate + NADP+ in the cytoplasm. 1-deoxy-D-xylulose reductoisomerase, reversible (EC 1.1.1.267), encoded by CGSHI6P18H1_RS05305. MetaNetX MNXR1818.
- 2-C-methyl-D-erythritol 4-phosphate + CTP + H+ => 4-(cytidine 5-diphospho)-2-C-methyl-D-erythritol + Diphosphate in the cytoplasm. 2-C-methyl-D-erythritol 4-phosphate cytidylyltransferase (EC 2.7.7.60), encoded by CGSHI6P18H1_RS00370. MetaNetX MNXR69431.
- 4-(cytidine 5-diphospho)-2-C-methyl-D-erythritol + ATP => 2-phospho-4-(cytidine 5-diphospho)-2-C-methyl-D-erythritol + ADP + H+ in the cytoplasm. 4-(cytidine 5-diphospho)-2-C-methyl-D-erythritol kinase (EC 2.7.1.148), encoded by CGSHI6P18H1_RS04790. MetaNetX MNXR1102.
- 2-phospho-4-(cytidine 5-diphospho)-2-C-methyl-D-erythritol => 2-C-methyl-D-erythritol 2,4-cyclodiphosphate + CMP in the cytoplasm. 2-C-methyl-D-erythritol 2,4-cyclodiphosphate synthase (EC 4.6.1.12), encoded by CGSHI6P18H1_RS00375. MetaNetX MNXR3474.
- 2-C-methyl-D-erythritol 2,4-cyclodiphosphate + NADH => 1-hydroxy-2-methyl-2-(E)-butenyl 4-diphosphate + H2O + NAD+ in the cytoplasm. 2C-methyl-D-erythritol 2,4 cyclodiphosphate dehydratase (EC 1.17.7.1), encoded by CGSHI6P18H1_RS05970. MetaNetX MNXR55700.
- 1-hydroxy-2-methyl-2-(E)-butenyl 4-diphosphate + H+ + NADH => Dimethylallyl diphosphate + H2O + NAD+ in the cytoplasm. 1-hydroxy-2-methyl-2-(E)-butenyl 4-diphosphate reductase (dmpp) (EC 1.17.1.2), encoded by CGSHI6P18H1_RS08840. MetaNetX MNXR68731.
- 1-hydroxy-2-methyl-2-(E)-butenyl 4-diphosphate + H+ + NADPH <=> Dimethylallyl diphosphate + H2O + NADP+ in the cytoplasm. 4-hydroxy-3-methylbut-2-enyl diphosphate reductase (NADP), reversible (EC 1.17.1.2), encoded by CGSHI6P18H1_RS08840. MetaNetX MNXR71767.
- 1-hydroxy-2-methyl-2-(E)-butenyl 4-diphosphate + H+ + NADH => H2O + Isopentenyl diphosphate + NAD+ in the cytoplasm. 1-hydroxy-2-methyl-2-(E)-butenyl 4-diphosphate reductase (ipdp) (EC 1.17.1.2), encoded by CGSHI6P18H1_RS08840. MetaNetX MNXR55660.
- 2-trans,6-trans,10-trans-geranylgeranyl diphosphate(3-) + Isopentenyl diphosphate => all-trans-Pentaprenyl diphosphate + Diphosphate in the cytoplasm. geranylgeranyltranstransferase (EC 2.5.1.81), encoded by CGSHI6P18H1_RS04900. MetaNetX MNXR71442.
- Isopentenyl diphosphate + all-trans-Pentaprenyl diphosphate => all-trans-Hexaprenyl diphosphate + Diphosphate in the cytoplasm. trans-pentaprenyltranstransferase (EC 2.5.1.90), encoded by CGSHI6P18H1_RS04900. MetaNetX MNXR74519.
- all-trans-Hexaprenyl diphosphate + Isopentenyl diphosphate => all-trans-Heptaprenyl diphosphate + Diphosphate in the cytoplasm. trans-hexaprenyltranstransferase (EC 2.5.1.30), encoded by CGSHI6P18H1_RS04900. MetaNetX MNXR69238.
- all-trans-Heptaprenyl diphosphate + Isopentenyl diphosphate => all-trans-Octaprenyl diphosphate + Diphosphate in the cytoplasm. all-trans-Heptaprenyltransferase (EC 2.5.1.90), encoded by CGSHI6P18H1_RS04900. MetaNetX MNXR74518.
- 1-hydroxy-2-methyl-2-(E)-butenyl 4-diphosphate + H+ + NADPH => H2O + Isopentenyl diphosphate + NADP+ in the cytoplasm. isopentenyl-diphosphateNAD(P)+ oxidoreductase (EC 1.17.1.2), encoded by CGSHI6P18H1_RS08840. MetaNetX MNXR57060.

Genes: CGSHI6P18H1_RS04790, CGSHI6P18H1_RS08840, CGSHI6P18H1_RS05305, 521004.3.234.peg, CGSHI6P18H1_RS04900, CGSHI6P18H1_RS05970, CGSHI6P18H1_RS00375, CGSHI6P18H1_RS00370

Subsystem: Terpenoid backbone biosynthesis